Cardiolipin Biosynthesis CL(i-14:0/17:0/i-17:0/a-21:0) (SMP0237525, PW239271)

Organism: Homo sapiens
Category: Metabolite Pathway / Metabolic

Description:
Cardiolipin (CL) is an important component of the inner mitochondrial membrane where it constitutes about 20% of the total lipid composition. It is essential for the optimal function of numerous enzymes that are involved in mitochondrial energy metabolism (Wikipedia). Cardiolipin biosynthesis occurs mainly in the mitochondria, but there also exists an alternative synthesis route for CDP-diacylglycerol that takes place in the endoplasmic reticulum. This second route may supplement this pathway. All membrane-localized enzymes are coloured dark green in the image. First, dihydroxyacetone phosphate (or glycerone phosphate) from glycolysis is used by the cytosolic enzyme glycerol-3-phosphate dehydrogenase [NAD(+)] to synthesize sn-glycerol 3-phosphate. Second, the mitochondrial outer membrane enzyme glycerol-3-phosphate acyltransferase esterifies an acyl-group to the sn-1 position of sn-glycerol 3-phosphate to form 1-acyl-sn-glycerol 3-phosphate (lysophosphatidic acid or LPA). Third, the enzyme 1-acyl-sn-glycerol-3-phosphate acyltransferase converts LPA into phosphatidic acid (PA or 1,2-diacyl-sn-glycerol 3-phosphate) by esterifying an acyl-group to the sn-2 position of the glycerol backbone. PA is then transferred to the inner mitochondrial membrane to continue cardiolipin synthesis. Fourth, magnesium-dependent phosphatidate cytidylyltransferase catalyzes the conversion of PA into CDP-diacylglycerol. Fifth, CDP-diacylglycerol--glycerol-3-phosphate 3-phosphatidyltransferase synthesizes phosphatidylglycerophosphate (PGP). Sixth, phosphatidylglycerophosphatase and protein-tyrosine phosphatase dephosphorylates PGP to form phosphatidylglycerol (PG). Last, cardiolipin synthase catalyzes the synthesis of cardiolipin by transferring a phosphatidyl group from a second CDP-diacylglycerol to PG. It requires a divalent metal cation cofactor.

Reactions among these elements:
1. Dihydroxyacetone phosphate + NADH => Glycerol 3-phosphate + NAD; catalyst: Glycerol-3-phosphate dehydrogenase [NAD(+)], cytoplasmic (GPD1)
2. Isotetradecanoyl-CoA + Glycerol 3-phosphate => Coenzyme A + LysoPA(i-14:0/0:0); catalyst: Glycerol-3-phosphate acyltransferase (GPAM)

Proteins:
Glycerol-3-phosphate dehydrogenase [NAD(+)], cytoplasmic (GPD1, P21695); 1-Acyl-sn-glycerol-3-phosphate acyltransferase epsilon (AGPAT5, Q9NUQ2); Phosphatidate cytidylyltransferase 2 (CDS2, O95674); CDP-diacylglycerol--glycerol-3-phosphate 3-phosphatidyltransferase, mitochondrial (PGS1, Q32NB8); Phosphatidylglycerophosphatase and protein-tyrosine phosphatase 1 (PTPMT1, Q8WUK0); Cardiolipin synthase (CRLS1, Q9UJA2); Glycerol-3-phosphate acyltransferase

Genes in the diagram:
GPAM

Metabolites:
CDP-DG(i-17:0/a-21:0); Coenzyme A; Cytidine monophosphate; Cytidine triphosphate; Dihydroxyacetone phosphate; Glycerol 3-phosphate; Heptadecanoyl-CoA; Hydrogen Ion; Isotetradecanoyl-CoA; LysoPA(i-14:0/0:0); NAD; NADH; PG(16:0/16:0); Phosphate; Pyrophosphate; Water

References:
PMID 16678169, PMID 21173190, PMID 22409430, PMID 18238778, PMID 16460752, PMID 24549054, PMID 7772607, PMID 14702039, PMID 17974005